Lysine biosynthesis in [Clostridium] saccharolyticum WM1
Subsystem of KBase model GCF_000144625.1, a genome-scale metabolic model of [Clostridium] saccharolyticum WM1. It holds 8 reactions and 7 genes.
The model file names no subsystems; reactions are grouped by the subsystem or pathway that their identifiers have in BiGG, VMH, KEGG or MetaCyc, so a group may be only a fragment of its pathway.

1. LL-2,6-Diaminoheptanedioate 2-epimerase (rxn01974_c0), EC 5.1.1.7
   LL-2,6-Diaminopimelate ⇌ meso-2,6-Diaminopimelate  (cytosol)
   Genes: CLOSA_RS06415 and CLOSA_RS06490

2. UDP-N-acetylmuramoyl-L-alanyl-D-glutamate:(L)-meso-2,6-diaminoheptanedioate gamma-ligase (ADP-forming) (rxn02011_c0), EC 6.3.2.13
   ATP + meso-2,6-Diaminopimelate + UDP-N-acetylmuramoyl-L-alanyl-D-glutamate → ADP + Phosphate + H+ + UDP-N-acetylmuramoyl-L-alanyl-D-gamma-glutamyl-meso-2-6-diaminopimelate  (cytosol)
   Genes: CLOSA_RS10745

3. UDP-N-acetylmuramoyl-L-alanyl-D-glutamyl-meso-2,6-diaminoheptanedioate:D-alanyl-D-alanine ligase(ADP-forming) (rxn03164_c0), EC 6.3.2.10, 6.3.2.15
   ATP + Ala-Ala + UDP-N-acetylmuramoyl-L-alanyl-D-gamma-glutamyl-meso-2-6-diaminopimelate → ADP + Phosphate + H+ + UDP-N-acetylmuramoyl-L-alanyl-D-glutamyl-6-carboxy-L-lysyl-D-alanyl- D-alanine  (cytosol)

4. meso-2,6-diaminoheptanedioate:NADP+ oxidoreductase (deaminating) (rxn01991_c0), EC 1.4.1.16
   H2O + NADP + meso-2,6-Diaminopimelate ⇌ NADPH + NH3 + H+ + L-2-Amino-6-oxopimelate  (cytosol)
   Genes: CLOSA_RS00665

5. rxn03012 (rxn03012_c0), EC 3.5.99.-
   L-2-Amino-6-oxopimelate ⇌ H2O + H+ + tetrahydrodipicolinate  (cytosol)

6. meso-2,6-diaminoheptanedioate carboxy-lyase (L-lysine-forming) (rxn00313_c0), EC 4.1.1.20
   H+ + meso-2,6-Diaminopimelate → CO2 + L-Lysine  (cytosol)
   Genes: CLOSA_RS03515 and CLOSA_RS13185

7. LL-2,6-diaminoheptanedioate:2-oxoglutarate aminotransferase (rxn07441_c0), EC 2.6.1.83
   2-Oxoglutarate + LL-2,6-Diaminopimelate → H2O + L-Glutamate + H+ + tetrahydrodipicolinate  (cytosol)
   Genes: CLOSA_RS06495

8. 2,3,4,5-Tetrahydrodipicolinate:NADP+ oxidoreductase (rxn02929_c0), EC 1.3.1.26
   NADPH + H+ + Dihydrodipicolinate → NADP + tetrahydrodipicolinate  (cytosol)

Genes: CLOSA_RS06415, CLOSA_RS06490, CLOSA_RS10745, CLOSA_RS00665, CLOSA_RS03515, CLOSA_RS13185, CLOSA_RS06495